blankName (saracardoso/Metabolic_Models): Isolated
Organism: Homo sapiens
21 reactions and 474 genes.

reaction | equation | compartment | EC | gene rule | PMID
MAR08643 | cocaine + H2O -> benzoate + ecgonine-methyl ester + H+ | cytosol | 3.1.1.1, 3.1.1.84, 3.1.1.56 | CES5A or CES3 or CES2 or CES1 | - Closed in the default model.
MAR08645 | cocaine + H2O -> benzoate + ecgonine-methyl ester + H+ | endoplasmic reticulum | 3.1.1.84 | CES2 | -
MAR09465 | H2O + isomaltose -> 2 glucose | extracellular | 3.2.1.10 | SI | 17194452 Closed in the default model.
MAR09474 | hippurate + SAM -> H+ + O-methylhippurate + SAH | cytosol | 2.1.1.6 | COMT or LRRC51 or TOMT | 4436409 Closed in the default model.
MAR09483 | 2 H2O + kinetensin -> kinetensin 1-3 + kinetensin 4-8 + leucine | extracellular | 3.4.21.59 | TPSD1 or TPSAB1 or TPSB2 | 1800960 Closed in the default model.
MAR09801 | GTP + L-hydroxylysine <-> GDP + 5-Phosphonooxy-L-lysine | cytosol | 2.7.1.81 | HYKK | -
MAR09807 | H2O + 5-Phosphonooxy-L-lysine -> 2-aminoadipate 6-semialdehyde + H+ + NH3 + Pi | cytosol | 4.2.3.134 | PHYKPL | -
MAR09556 | H2O + lactose-6-phosphate -> lactose + Pi | extracellular | 3.2.1.23 | LCT and GLB1L and GLB1 and TMPPE | 3109378 Closed in the default model.
MAR09561 | H2O + retinyl palmitate -> H+ + palmitate + retinol | extracellular | - | CLPS | 10769148, 8017323
MAR09571 | gamma-glutamyl-beta-cyanoalanine + H2O -> glutamate + H+ + L-3-cyanoalanine | extracellular | 2.3.2.2 | GGT5 or GGT1 or GGTLC2 or GGT7 or GGT2P or GGT6 or GGTLC3 | 1968061 Closed in the default model.
MAR09572 | glutamate + 2 H+ + L-3-cyanoalanine -> CO2 + gamma-glutamyl-3-aminopropiononitrile + H2O | extracellular | 2.3.2.2 | GGT5 or GGT1 or GGTLC2 or GGT7 or GGT2P or GGT6 or GGTLC3 | 1968061 Closed in the default model.
MAR09798: Formation of Alanylalanine | ATP + 2 D-alanine -> ADP + H+ + Pi + D-alanyl-D-alanine | cytosol | 6.3.2.4 | - | - Closed in the default model.
MAR06861: Hydrolysis of Alanylalanine | H2O + D-alanyl-D-alanine -> 2 alanine | cytosol | - | CNDP2 or CNDP1 | 6993048, 4652039, 4919261, 20178671, 12473676 Closed in the default model.
MAR09488 | 2 [phosphorylase B] + 4 ATP -> [phosphorylase A] + 4 ADP | cytosol | 2.7.11.19 | (PHKA1 and PHKB and PHKG1) or PHKA2 or CALM2 or PHKG2 or CALM3 or CALM1 | - Closed in the default model.
MAR09489 | [phosphorylase A] + 4 H2O -> 2 [phosphorylase B] + 4 H+ + 4 Pi | cytosol | 3.1.3.17 | - | - Closed in the default model.
MAR09493 | MAM00190c + ATP -> [myosin light chain]-phosphate + ADP | cytosol | 2.7.11.18 | MYLK or MYLK2 or OBSL1 or MYLK3 or MYLK4 | - Closed in the default model.
MAR09494 | [myosin light chain]-phosphate + H2O -> MAM00190c + H+ + Pi | cytosol | 3.1.3.53 | - | - Closed in the default model.
MAR09516 | [pyruvate dehydrogenase (acetyl transferring)]-phosphate + H2O -> [pyruvate dehydrogenase (acetyl transferring)] + Pi | cytosol | 3.1.3.43 | PDP1 or PDP2 | - Closed in the default model.
MAR09517 | [pyruvate dehydrogenase (acetyl transferring)] + ATP -> [pyruvate dehydrogenase (acetyl transferring)]-phosphate + ADP + H+ | cytosol | 2.7.11.2 | PDK4 or PDK2 or PDK3 or PDK1 | - Closed in the default model.
MAR09577 | [protein] + ATP -> ADP + phosphoprotein | cytosol | 2.7.11.1, 2.7.11.8, 2.7.11.9, 2.7.11.10, 2.7.11.11, 2.7.11.12, 2.7.11.13, 2.7.11.17, 2.7.11.21, 2.7.11.22, 2.7.11.24, 2.7.11.25, 2.7.11.30, 2.7.12.1, 2.7.12.2 | (TGFBR1 and TGFBR2) or (IKBKB and CHUK) or (TRPM7 and TRPM6) or (CSNK2A2 and CSNK2A1) or (CDK8 and CDK19) or (RAF1 and BRAF) or CAMKK1 or PRKAR2B or MAP3K14 or MAP3K9 or CDKL3 or MARK4 or CDKL5 or CAMK1G or CDK11A or DYRK4 or MAP4K3 or MAP4K5 or CLK1 or PRKCH or VRK2 or MAP2K3 or DAPK2 or TRIO or MAPK9 or EIF2AK2 or CDK14 or CAMK2B or RIOK2 or CDK17 or WNK1 or HIPK2 or PKN2 or MAP2K4 or SLK or PRKCQ or CDK13 or PRKCZ or ROCK1 or MAST4 or MAPK6 or TESK2 or CSNK2A2 or CAMK2A or MAP4K4 or RPS6KA2 or MYO3B or PRKACA or RPS6KA6 or SPEG or MARK2 or STK10 or MAP3K13 or NUAK1 or MARK3 or MAP2K7 or PAK3 or ARAF or MKNK1 or MOK or STK17B or ULK2 or MAP3K4 or MAST2 or EIF2AK1 or NLK or AURKA or MAPKAPK5 or IRAK3 or MAP3K20 or MAP3K1 or MYO3A or SRPK1 or CDC7 or MAST3 or MKNK2 or MAPK1 or CDKL1 or VRK1 or RPS6KA5 or SGK2 or STK4 or CSNK2A1 or PAK5 or RIOK3 or PIM2 or CDK16 or STK24 or MAPK3 or SGK3 or RIPK2 or STK3 or MAP4K1 or DMPK or VRK3 or AURKC or DYRK1B or AKT2 or PRKD2 or MAST1 or CDK6 or PRKAG2 or LIMK1 or TESK1 or MAPK8 or BMPR1A or MAP3K8 or RPS6KB1 or PRKAR1A or MAP2K6 or MAPK10 or HIPK3 or CAMKK2 or MAK or MAPK14 or STK38 or CILK1 or PRP4K or TTK or CERT1 or CLK4 or CSNK1A1 or PRKAR2A or NEK11 or MAPKAPK3 or ACVR2B or NEK4 or ACVR1 or STK16 or PASK or STK25 or PRKD3 or AAK1 or MARK1 or AKT3 or CDK18 or NEK2 or RPS6KA1 or STK11 or SGK1 or NEK6 or NEK9 or MASTL or ACVR2A or CIT or PKN1 or CDK2 or ACVR1C or RIOK1 or GTF2F1 or STK35 or WNK4 or PRKCG or MAP2K2 or DYRK2 or PKMYT1 or EIF2AK4 or RIPK3 or PRKCSH or STK33 or PAK4 or MAP3K10 or PNCK or LATS1 or PRKAB2 or PRKAA1 or DSTYK or DCLK1 or CSNK1G2 or CDK7 or IRAK2 or CAMK1 or ROCK2 or ERN2 or STK26 or TAOK3 or SRPK2 or MAP3K7 or AMHR2 or CDK4 or ACVR1B or NEK3 or RPS6KC1 or CDK9 or PIM1 or RIPK1 or NEK1 or MAP2K5 or PAK6 or CDK15 or PRKG2 or BMPR1B or BMP2K or CDKL2 or ACVRL1 or MAP3K12 or TSSK4 or ULK3 or PDPK1 or MINK1 or CSNK1D or MAPK4 or HUNK or AKT1 or PLK4 or MAP3K6 or PRKACB or DYRK3 or MAP3K21 or CDC42BPA or CAMK2D or PLK2 or MYLK4 or TLK2 or CASK or TAF1 or PSKH2 or CAMK2G or PAK1 or ATM or CHEK1 or TAOK2 or LATS2 or CSNK1G3 or NEK7 or UHMK1 or CAMK4 or STK32B or PRKCA or LRRK1 or TNIK or TTN or CDK20 or MAPK13 or BUB1B or SMG1 or DYRK1A or PINK1 or PSKH1 or KALRN or PKN3 or BRSK1 or TAOK1 or SIK3 or NEK8 or RPS6KA4 or PRKAA2 or TSSK3 or MAPKAPK2 or HIPK1 or STK36 or NUAK2 or PRKCI or SNRK or PRKCD or STK17A or CDK5 or FASTK or PRKACG or WNK2 or MELK or STK32C or ILK or WEE1 or MAPK7 or PRKCB or PLK1 or CDK12 or DAPK3 or ULK4 or MAP4K2 or PBK or MLKL or MAP2K1 or CSNK1G1 or STK32A or BUB1 or MAP3K2 or SIK2 or CDK1 or DCLK2 or PRKCE or CDC42BPG or EIF2AK3 or TP53RK or MOS or OXSR1 or MAP3K11 or PLK3 or BRSK2 or ATR or RPS6KB2 or CLK2 or ULK1 or RPS6KA3 or TSSK6 or ERN1 or GAK or AURKB or CLK3 or CSNK1A1L or PAK2 or MAP3K15 or MAPK15 or LMTK1 or LIMK2 or CAMK1D or RIPK4 or TBK1 or CHEK2 or PRKX or IRAK1 or PRKD1 or SRPK3 or CDK10 or MAPK11 or PRKG1 or BCR or MAPK12 or PRKAR1B or SBK1 or LRRK2 or STK31 or PIK3R4 or WNK3 or DAPK1 or NEK5 or MAP3K5 or IRAK4 or PIM3 or TLK1 or STK39 or CDC42BPB or MAP3K3 or BMPR2 or WHR1 or CSNK2B or CDKL4 or TSSK2 or STK38L or TSSK1B or CSNK1E or WEE2 or CDK11B or CDK3 or PRKDC or IKBKE | - Closed in the default model.
MAR09578 | H2O + phosphoprotein -> [protein] + H+ + Pi | cytosol | 3.1.3.16 | (PPP3CA and PPP3R1) or (PPP2R1A and PPP2CA) or (PPP2CB and PPP2R1A and PPP2R2A) or PPP5C or PHLPP2 or CTDP1 or PPP2R3A or PPP2R2C or DUSP13B or DUSP12 or PHLPP1 or SSH1 or PPEF1 or PPM1F or CDKN3 or PPM1A or PPP3CB or DUSP3 or PTPMT1 or DUSP16 or EPM2A or DUSP22 or PPM1G or PPP6C or PPP1R3C or DUSP1 or DUSP4 or PPP3CC or RPAP2 or STYXL1 or DUSP9 or PPP1R1B or ILKAP or DUSP26 or PPP1R1A or PPP2R1B or PPM1B or DUSP5 or DUSP6 or SSH2 or DUSP10 or DUSP11 or CTDSP1 or CTDSPL or DUSP15 or PPP4C or PPP1R3A or PPEF2 or PPP2R2B or DUSP2 or DUSP23 or SSU72 or DUSP19 or PPM1K or DUSP7 or PPM1M or UBLCP1 or DUSP18 or PPP2R3B or PPM1D or PPP1CA or SSH3 or PPM1E or CTDSP2 or PPP1R2 or DUSP8 or PPP1CC or PPP3R2 or DUSP28 or DUSP29 or DUSP21 or STYXL2 or PPP1CB or PGAM5 or DUSP14 | - Closed in the default model.